Cysteine and methionine metabolism - Salmonella enterica subsp. enterica serovar Cubana
KEGG pathway seec00270
Organism: Salmonella enterica subsp. enterica serovar Cubana (Prokaryotes > Bacteria > Enterobacteria > Salmonella)
Derived from the reference map by orthology, which does not show that the pathway is active here.
Class: Metabolism > Amino acid metabolism

Cysteine and methionine are sulfur-containing amino acids. Cysteine is synthesized from serine through different pathways in different organism groups. In bacteria and plants, cysteine is converted from serine (via acetylserine) by transfer of hydrogen sulfide. In animals, methionine-derived homocysteine is used as sulfur source and its condensation product with serine (cystathionine) is converted to cysteine. Cysteine is metabolized to pyruvate in multiple routes. Methionine is an essential amino acid, which animals cannot synthesize. In bacteria and plants, methionine is synthesized from aspartate. S-Adenosylmethionine (SAM), synthesized from methionine and ATP, is a methyl group donor in many important transfer reactions including DNA methylation for regulation of gene expression. SAM may also be used to regenerate methionine in the methionine salvage pathway.

## Methionine biosynthesis, aspartate => homoserine => methionine (module M00017, complete in this genome)
1. L-Aspartate => 4-Phospho-L-aspartate. ATP + L-Aspartate <=> ADP + 4-Phospho-L-aspartate (R00480, EC 2.7.2.4). Catalysed by aspartate kinase: CFSAN002050_03930; bifunctional aspartokinase / homoserine dehydrogenase 1: thrA (CFSAN002050_06485); bifunctional aspartokinase / homoserine dehydrogenase 2: metL (CFSAN002050_03345).
2. 4-Phospho-L-aspartate => L-Aspartate 4-semialdehyde. L-Aspartate 4-semialdehyde + Orthophosphate + NADP+ <=> 4-Phospho-L-aspartate + NADPH + H+ (R02291, EC 1.2.1.11). Catalysed by aspartate-semialdehyde dehydrogenase: CFSAN002050_24650.
3. L-Aspartate 4-semialdehyde <=> L-Homoserine. L-Homoserine + NAD+ <=> L-Aspartate 4-semialdehyde + NADH + H+ (R01773, EC 1.1.1.3). Catalysed by bifunctional aspartokinase / homoserine dehydrogenase 1: thrA; bifunctional aspartokinase / homoserine dehydrogenase 2: metL. Alternatively: L-Homoserine + NADP+ <=> L-Aspartate 4-semialdehyde + NADPH + H+ (R01775, EC 1.1.1.3). Catalysed by bifunctional aspartokinase / homoserine dehydrogenase 1: thrA; bifunctional aspartokinase / homoserine dehydrogenase 2: metL.
4. L-Homoserine <=> O-Succinyl-L-homoserine. Succinyl-CoA + L-Homoserine <=> CoA + O-Succinyl-L-homoserine (R01777, EC 2.3.1.46). Catalysed by homoserine O-succinyltransferase/O-acetyltransferase: CFSAN002050_03725.
5. O-Succinyl-L-homoserine => L-Cystathionine. O-Succinyl-L-homoserine + L-Cysteine <=> L-Cystathionine + Succinate (R03260, EC 2.5.1.48). Catalysed by cystathionine gamma-synthase: CFSAN002050_03340.
6. From the product of step 3: L-Homoserine => O-Phospho-L-homoserine. ATP + L-Homoserine <=> ADP + O-Phospho-L-homoserine (R01771, EC 2.7.1.39). Catalysed by homoserine kinase: CFSAN002050_06490.
7. O-Phospho-L-homoserine => L-Cystathionine. Reaction R13363. No gene is listed for this step.
8. L-Cystathionine => L-Homocysteine. L-Cystathionine + H2O <=> L-Homocysteine + Ammonia + Pyruvate (R01286, EC 4.4.1.13). Catalysed by cysteine-S-conjugate beta-lyase: CFSAN002050_14820, CFSAN002050_22750; cysteine-S-conjugate beta-lyase: CFSAN002050_14180.
9. L-Homocysteine => L-Methionine. 5-Methyltetrahydrofolate + L-Homocysteine <=> Tetrahydrofolate + L-Methionine (R00946, EC 2.1.1.13). Catalysed by 5-methyltetrahydrofolate--homocysteine methyltransferase: metH (CFSAN002050_03760). Alternatively: 5-Methyltetrahydropteroyltri-L-glutamate + L-Homocysteine <=> Tetrahydropteroyltri-L-glutamate + L-Methionine (R04405, EC 2.1.1.14). Catalysed by 5-methyltetrahydropteroyltriglutamate--homocysteine methyltransferase: CFSAN002050_02705.

## Cysteine biosynthesis, serine => cysteine (module M00021, complete in this genome)
1. L-Serine <=> O-Acetyl-L-serine. L-Serine + Acetyl-CoA <=> O-Acetyl-L-serine + CoA (R00586, EC 2.3.1.30). Catalysed by serine O-acetyltransferase: cysE (CFSAN002050_25465).
2. O-Acetyl-L-serine + Hydrogen sulfide => L-Cysteine. O-Acetyl-L-serine + Hydrogen sulfide <=> L-Cysteine + Acetate (R00897, EC 2.5.1.47). Catalysed by cysteine synthase: CFSAN002050_08900, CFSAN002050_19090.

## Cysteine biosynthesis, methionine => cysteine (module M00609, partly present)
1. L-Methionine => S-Adenosyl-L-methionine. Orthophosphate + Diphosphate + S-Adenosyl-L-methionine <=> ATP + L-Methionine + H2O (R00177, EC 2.5.1.6). Catalysed by S-adenosylmethionine synthetase: CFSAN002050_21805.
2. S-Adenosyl-L-methionine => S-Adenosyl-L-homocysteine. Reaction R10404. No gene is listed for this step.
3. S-Adenosyl-L-homocysteine => S-Ribosyl-L-homocysteine. S-Adenosyl-L-homocysteine + H2O <=> S-Ribosyl-L-homocysteine + Adenine (R00194, EC 3.2.2.9). Catalysed by adenosylhomocysteine nucleosidase: CFSAN002050_07570.
4. S-Ribosyl-L-homocysteine => L-Homocysteine. S-Ribosyl-L-homocysteine <=> (S)-4,5-Dihydroxypentane-2,3-dione + L-Homocysteine (R01291, EC 4.4.1.21). Catalysed by S-ribosylhomocysteine lyase: CFSAN002050_20380.
5. L-Homocysteine => L-Cystathionine. Reaction R10305. No gene is listed for this step.
6. L-Cystathionine <=> L-Cysteine. Reaction R01001. No gene is listed for this step.

## Further reactions
  S-Adenosyl-L-methionine => S-Adenosylmethioninamine. S-Adenosyl-L-methionine + H+ <=> S-Adenosylmethioninamine + CO2 (R00178, EC 4.1.1.50). Catalysed by S-adenosylmethionine decarboxylase: CFSAN002050_07320.
  S-Adenosylmethioninamine => 5'-Methylthioadenosine. S-Adenosylmethioninamine + Putrescine <=> 5'-Methylthioadenosine + Spermidine (R01920, EC 2.5.1.16). Catalysed by spermidine synthase: CFSAN002050_07325.
  5'-Methylthioadenosine => 5-Methylthio-D-ribose. 5'-Methylthioadenosine + H2O <=> Adenine + 5-Methylthio-D-ribose (R01401, EC 3.2.2.9). Catalysed by adenosylhomocysteine nucleosidase: CFSAN002050_07570.
  5'-Methylthioadenosine => S-Methyl-5-thio-D-ribose 1-phosphate. 5'-Methylthioadenosine + Orthophosphate <=> Adenine + S-Methyl-5-thio-D-ribose 1-phosphate (R01402, EC 2.4.2.28). Catalysed by purine-nucleoside/S-methyl-5'-thioadenosine phosphorylase / adenosine deaminase: CFSAN002050_19985.
  4-Methylthio-2-oxobutanoic acid => L-Methionine. 4-Methylthio-2-oxobutanoic acid + L-Glutamate <=> L-Methionine + 2-Oxoglutarate (R07396, EC 2.6.1.57). Catalysed by aromatic-amino-acid transaminase: CFSAN002050_04475.
  S-Adenosyl-L-methionine => S-Adenosyl-L-homocysteine. S-Adenosyl-L-methionine + DNA cytosine <=> S-Adenosyl-L-homocysteine + 5-Methylcytosine in DNA (R04858, EC 2.1.1.37). Catalysed by DNA (cytosine-5)-methyltransferase 1: CFSAN002050_00920, CFSAN002050_16770, CFSAN002050_16980.
  L-Homoserine => O-Acetyl-L-homoserine. Acetyl-CoA + L-Homoserine <=> CoA + O-Acetyl-L-homoserine (R01776, EC 2.3.1.31). Catalysed by homoserine O-succinyltransferase/O-acetyltransferase: CFSAN002050_03725.
  O-Acetyl-L-homoserine => L-Homocysteine. O-Acetyl-L-homoserine + Thiosulfate + Thioredoxin + H+ <=> L-Homocysteine + Sulfite + Thioredoxin disulfide + Acetate (R02026). Catalysed by cystathionine gamma-synthase: CFSAN002050_03340.
  O-Acetyl-L-homoserine => L-Cystathionine. O-Acetyl-L-homoserine + L-Cysteine <=> L-Cystathionine + Acetate (R03217, EC 2.5.1.48). Catalysed by cystathionine gamma-synthase: CFSAN002050_03340.
  O-Succinyl-L-homoserine => 2-Oxobutanoate. O-Succinyl-L-homoserine + H2O <=> 2-Oxobutanoate + Succinate + Ammonia (R00999, EC 2.5.1.48). Catalysed by cystathionine gamma-synthase: CFSAN002050_03340.
  2-Oxobutanoate <=> (S)-2-Aminobutanoate. (S)-2-Aminobutanoate + 2-Oxoglutarate <=> 2-Oxobutanoate + L-Glutamate (R10991, EC 2.6.1.42). Catalysed by branched-chain amino acid aminotransferase: CFSAN002050_02390.
  (S)-2-Aminobutanoate => gamma-L-Glutamyl-L-2-aminobutyrate. ATP + L-Glutamate + (S)-2-Aminobutanoate <=> ADP + Orthophosphate + gamma-L-Glutamyl-L-2-aminobutyrate (R10993, EC 6.3.2.2). Catalysed by glutamate---cysteine ligase: CFSAN002050_20385.
  O-Succinyl-L-homoserine => L-Homocysteine. O-Succinyl-L-homoserine + Hydrogen sulfide <=> L-Homocysteine + Succinate (R01288, EC 2.5.1.48). Catalysed by cystathionine gamma-synthase: CFSAN002050_03340.
  L-Cysteine <=> Pyruvate. L-Cysteine + H2O <=> Hydrogen sulfide + Pyruvate + Ammonia (R00782, EC 4.4.1.13, 4.4.1.28). Catalysed by cysteine-S-conjugate beta-lyase: CFSAN002050_14820, CFSAN002050_22750; cysteine-S-conjugate beta-lyase: CFSAN002050_14180; L-cysteine desulfidase: CFSAN002050_08900.
  3-Sulfino-L-alanine => 3-Sulfinylpyruvate. 3-Sulfino-L-alanine + 2-Oxoglutarate <=> 3-Sulfinylpyruvate + L-Glutamate (R02619, EC 2.6.1.1). Catalysed by aspartate aminotransferase: CFSAN002050_11335.
  Mercaptopyruvate => Pyruvate. Mercaptopyruvate + Thioredoxin <=> Hydrogen sulfide + Pyruvate + Thioredoxin disulfide (R03105, EC 2.8.1.2). Catalysed by thiosulfate/3-mercaptopyruvate sulfurtransferase: CFSAN002050_19615.
  L-Cysteine <=> Mercaptopyruvate. L-Cysteine + 2-Oxoglutarate <=> Mercaptopyruvate + Glutamate (R00896, EC 2.6.1.1). Catalysed by aspartate aminotransferase: CFSAN002050_11335.
  L-Cysteate <=> 3-Sulfopyruvate. L-Cysteate + 2-Oxoglutarate <=> 3-Sulfopyruvate + L-Glutamate (R02433, EC 2.6.1.1). Catalysed by aspartate aminotransferase: CFSAN002050_11335.
  L-Cysteine <=> D-Cysteine (R00903, EC 5.1.1.10). Catalysed by amino-acid racemase: CFSAN002050_21430.
  D-Cysteine => Pyruvate. D-Cysteine + H2O <=> Hydrogen sulfide + Ammonia + Pyruvate (R01874, EC 4.4.1.15). Catalysed by D-cysteine desulfhydrase: CFSAN002050_16580.
  L-Cystine => Thiocysteine. L-Cystine + H2O <=> Pyruvate + Ammonia + Thiocysteine (R02408, EC 4.4.1.13). Catalysed by cysteine-S-conjugate beta-lyase: CFSAN002050_14820, CFSAN002050_22750; cysteine-S-conjugate beta-lyase: CFSAN002050_14180.
  L-Serine => Dehydroalanine. L-Serine <=> Dehydroalanine + H2O (R00590, EC 4.3.1.17). Catalysed by L-serine dehydratase: CFSAN002050_15610, CFSAN002050_17985, CFSAN002050_21210, CFSAN002050_23190.
  O-Phospho-L-serine <=> 3-Phosphonooxypyruvate. O-Phospho-L-serine + 2-Oxoglutarate <=> 3-Phosphonooxypyruvate + L-Glutamate (R04173, EC 2.6.1.52). Catalysed by phosphoserine aminotransferase: CFSAN002050_11230.
  3-Phosphonooxypyruvate <=> 3-Phospho-D-glycerate. 3-Phospho-D-glycerate + NAD+ <=> 3-Phosphonooxypyruvate + NADH + H+ (R01513, EC 1.1.1.95). Catalysed by D-3-phosphoglycerate dehydrogenase / 2-oxoglutarate reductase: CFSAN002050_21665.
  O-Phospho-L-serine => L-Cysteine. O-Phospho-L-serine + Hydrogen sulfide <=> L-Cysteine + Orthophosphate (R07274, EC 2.5.1.47). Catalysed by cysteine synthase: CFSAN002050_08900, CFSAN002050_19090.
  O-Acetyl-L-serine => S-Sulfo-L-cysteine. O-Acetyl-L-serine + Thiosulfate <=> S-Sulfo-L-cysteine + Acetate (R03132, EC 2.5.1.144). Catalysed by S-sulfo-L-cysteine synthase (O-acetyl-L-serine-dependent): cysM (CFSAN002050_19150).
  L-Methionine S-oxide => L-Methionine. L-Methionine + Thioredoxin disulfide + H2O <=> L-Methionine S-oxide + Thioredoxin (R02025, EC 1.8.4.14). Catalysed by L-methionine (R)-S-oxide reductase: CFSAN002050_15710.
  (2R)-3-Sulfolactate <=> 3-Sulfopyruvate. (2R)-3-Sulfolactate + NAD+ <=> 3-Sulfopyruvate + NADH + H+ (R07136, EC 1.1.1.37). Catalysed by malate dehydrogenase: CFSAN002050_23765.

## Compounds on the reference map, across all species
S-Adenosyl-L-methionine; S-Adenosyl-L-homocysteine; Pyruvate; L-Alanine; L-Aspartate; Glutathione; Sulfate; L-Serine; L-Methionine; Sulfite; L-Cysteine; 2-Oxobutanoate; L-Homocysteine; 5'-Methylthioadenosine; 3-Phospho-D-glycerate; L-Homoserine; Hydrogen sulfide; Methanethiol; L-Aspartate 4-semialdehyde; L-Cystine; L-Cysteate; 3-Sulfino-L-alanine; D-Cysteine; Mercaptopyruvate; O-Acetyl-L-serine; O-Phospho-L-serine; O-Acetyl-L-homoserine; O-Phospho-L-homoserine; O-Succinyl-L-homoserine; S-Adenosylmethioninamine; 4-Methylthio-2-oxobutanoic acid; 1-Aminocyclopropane-1-carboxylate; L-Homocystine; Thiocysteine; Dehydroalanine; L-Cystathionine; (S)-2-Aminobutanoate; L-Methionine S-oxide; 4-Phospho-L-aspartate; 5-Methylthio-D-ribose; N-Formylmethionine; 3-Phosphonooxypyruvate; S-Inosyl-L-homocysteine; S-Ribosyl-L-homocysteine; S-Methyl-5-thio-D-ribose 1-phosphate; S-Methyl-5-thio-D-ribulose 1-phosphate; Nicotianamine; Aminoacyl-L-methionine; S-Glutathionyl-L-cysteine; 3-Sulfinylpyruvate; 3-Sulfopyruvate; 3-Mercaptolactate; S-Sulfo-L-cysteine; Ethylene; 3-(Methylthio)propanoate; Sulfur dioxide; 1-Deoxy-D-xylulose 5-phosphate; HSO3-; (S)-3-Sulfolactate; (2R)-3-Sulfolactate; 1,2-Dihydroxy-5-(methylthio)pent-1-en-3-one; 2,3-Diketo-5-methylthiopentyl-1-phosphate; 2-Hydroxy-3-keto-5-methylthiopentenyl-1-phosphate; N-Acyl-L-homoserine lactone; 5'-S-Methyl-5'-thioinosine; gamma-L-Glutamyl-L-2-aminobutyrate; Ophthalmate; S-Methyl-1-thio-D-xylulose 5-phosphate

## Modules complete in this genome
  Cysteine biosynthesis, serine => cysteine (M00021)
  Methionine biosynthesis, aspartate => homoserine => methionine (M00017)

## Related pathways
  Glycolysis / Gluconeogenesis; Alanine, aspartate and glutamate metabolism; Glycine, serine and threonine metabolism; Valine, leucine and isoleucine biosynthesis; Taurine and hypotaurine metabolism; Glutathione metabolism; Pyruvate metabolism; Propanoate metabolism; Pantothenate and CoA biosynthesis; Terpenoid backbone biosynthesis; Sulfur metabolism
